One subsystem of miBC2022_Adlercreutzia_agrestimuris_DSM109821-draft (thh32/MiMiC2), a genome-scale metabolic model of an organism or community that the file does not name: 17 reactions and 6 genes.

1. ATP:pyruvate 2-O-phosphotransferase, EC 2.7.1.40
   H+ + ADP + Phosphoenolpyruvate -> Pyruvate + ATP  (cytosol)
   Genes: NODE_2_length_567955_cov_523.335866_433907_435376
   KEGG R00200; MetaNetX MNXR103371

2. (S)-malate:NAD+ oxidoreductase, EC 1.1.1.37
   NAD + L-Malate <-> H+ + NADH + Oxaloacetate  (cytosol)
   Genes: NODE_2_length_567955_cov_523.335866_443780_444694
   KEGG R00342; MetaNetX MNXR101439

3. L-Aspartate:2-oxoglutarate aminotransferase, EC 2.6.1.1
   2-Oxoglutarate + L-Aspartate <-> L-Glutamate + Oxaloacetate  (cytosol)
   Genes: NODE_1_length_816679_cov_539.332728_268530_267397
   KEGG R00355; MetaNetX MNXR96079

4. L-Phenylalanine:2-oxoglutarate aminotransferase, EC 2.6.1.1, 2.6.1.57, 2.6.1.27
   2-Oxoglutarate + L-Phenylalanine <-> L-Glutamate + Phenylpyruvate  (cytosol)
   Genes: NODE_1_length_816679_cov_539.332728_268530_267397 or NODE_2_length_567955_cov_523.335866_413562_414596 or NODE_4_length_266613_cov_517.360375_189009_187780
   MetaNetX MNXR102631

5. L-Tyrosine:2-oxoglutarate aminotransferase, EC 2.6.1.1
   2-Oxoglutarate + L-Tyrosine <-> L-Glutamate + p-hydroxyphenylpyruvate  (cytosol)
   Genes: NODE_1_length_816679_cov_539.332728_268530_267397 or NODE_2_length_567955_cov_523.335866_413562_414596
   KEGG R00734; MetaNetX MNXR105000

6. L-Cysteine:2-oxoglutarate aminotransferase, EC 2.6.1.1
   2-Oxoglutarate + L-Cysteine <-> L-Glutamate + Mercaptopyruvate  (cytosol)
   Genes: NODE_1_length_816679_cov_539.332728_268530_267397
   KEGG R00895, R00896; MetaNetX MNXR96990

7. L-Cysteate:2-oxoglutarate aminotransferase, EC 2.6.1.1
   2-Oxoglutarate + L-Cysteate <-> L-Glutamate + 3-Sulfopyruvate  (cytosol)
   Genes: NODE_1_length_816679_cov_539.332728_268530_267397
   KEGG R02433; MetaNetX MNXR95161

8. 3-Sulfino-L-alanine:2-oxoglutarate aminotransferase, EC 2.6.1.1
   2-Oxoglutarate + 3-Sulfinoalanine <-> L-Glutamate + 3-Sulfinopyruvate  (cytosol)
   Genes: NODE_1_length_816679_cov_539.332728_268530_267397
   KEGG R02619; MetaNetX MNXR107620

9. L-erythro-4-Hydroxyglutamate:2-oxoglutarate aminotransferase, EC 2.6.1.1
   2-Oxoglutarate + (2S,4R)-2-amino-4-hydroxypentanedioate <-> L-Glutamate + (2R)-2-hydroxy-4-oxopentanedioate  (cytosol)
   Genes: NODE_1_length_816679_cov_539.332728_268530_267397

10. alanine racemase, EC 5.1.1.1
   L-Alanine <-> D-Alanine  (cytosol)
   Genes: NODE_1_length_816679_cov_539.332728_161820_160702
   KEGG R00401; MetaNetX MNXR95693

11. GTP:pyruvate 2-O-phosphotransferase, EC 2.7.1.40
   H+ + Phosphoenolpyruvate + GDP -> Pyruvate + GTP  (cytosol)
   Genes: NODE_2_length_567955_cov_523.335866_433907_435376
   KEGG R00430; MetaNetX MNXR100460

12. CTP:pyruvate 2-O-phosphotransferase, EC 2.7.1.40
   H+ + Phosphoenolpyruvate + CDP -> Pyruvate + CTP  (cytosol)
   Genes: NODE_2_length_567955_cov_523.335866_433907_435376
   KEGG R00572; MetaNetX MNXR103373

13. UTP:pyruvate 2-O-phosphotransferase, EC 2.7.1.40
   H+ + UDP + Phosphoenolpyruvate -> Pyruvate + UTP  (cytosol)
   Genes: NODE_2_length_567955_cov_523.335866_433907_435376
   KEGG R00659; MetaNetX MNXR103372

14. ITP:pyruvate 2-O-phosphotransferase, EC 2.7.1.40
   H+ + Phosphoenolpyruvate + IDP -> Pyruvate + ITP  (cytosol)
   Genes: NODE_2_length_567955_cov_523.335866_433907_435376
   KEGG R00724; MetaNetX MNXR103374

15. dATP:pyruvate 2-O-phosphotransferase, EC 2.7.1.40
   H+ + Phosphoenolpyruvate + dADP -> Pyruvate + dATP  (cytosol)
   Genes: NODE_2_length_567955_cov_523.335866_433907_435376
   KEGG R01138; MetaNetX MNXR97145

16. dGTP:pyruvate 2-O-phosphotransferase, EC 2.7.1.40
   H+ + Phosphoenolpyruvate + dGDP -> Pyruvate + dGTP  (cytosol)
   Genes: NODE_2_length_567955_cov_523.335866_433907_435376
   KEGG R01858; MetaNetX MNXR95613

17. NTP:pyruvate O2-phosphotransferase, EC 2.7.1.40
   H+ + Phosphoenolpyruvate + NDP -> Pyruvate + NTP  (cytosol)
   Genes: NODE_2_length_567955_cov_523.335866_433907_435376
   KEGG R02320; MetaNetX MNXR107441

Subsystem: anaerobic energy metabolism (invertebrates, cytosol)